709_or_mb1_mdr_rdr_dp_mb2_lib_bz_fix (emmaatlls/git_repository_emma): Tyrosine, Tryptophan, and Phenylalanine Metabolism
Organism: an organism or community that the file does not name
20 reactions and 22 genes.
The model file names no subsystems; reactions are grouped by the subsystem or pathway that their identifiers have in BiGG, VMH, KEGG or MetaCyc, so a group may be only a fragment of its pathway.

1. 3-deoxy-D-arabino-heptulosonate 7-phosphate synthetase (DDPA), EC 2.5.1.54
   D-Erythrose 4-phosphate + H2O + Phosphoenolpyruvate → 2-Dehydro-3-deoxy-D-arabino-heptonate 7-phosphate + Phosphate  (cytosol)
   Genes: BFONLB_02954

2. 3-dehydroquinate synthase (DHQS), EC 4.2.3.4
   2-Dehydro-3-deoxy-D-arabino-heptonate 7-phosphate → 3-Dehydroquinate + Phosphate  (cytosol)
   Genes: BFONLB_01478 or BFONLB_04348

3. 3-dehydroquinate dehydratase, irreversible (DHQTi), EC 4.2.1.10
   3-Dehydroquinate → 3-Dehydroshikimate + H2O  (cytosol)
   Genes: BFONLB_01508 or BFONLB_04689 or BFONLB_06583

4. Shikimate dehydrogenase (SHK3Dr), EC 1.1.1.25, 1.1.1.282
   3-Dehydroshikimate + H+ + NADPH ⇌ NADP+ + Shikimate  (cytosol)
   Genes: BFONLB_07102

5. Shikimate kinase (SHKK), EC 2.7.1.71
   ATP + Shikimate → ADP + H+ + Shikimate 5-phosphate  (cytosol)
   Genes: BFONLB_01478

6. 3-phosphoshikimate 1-carboxyvinyltransferase (PSCVT), EC 2.5.1.19
   Phosphoenolpyruvate + Shikimate 5-phosphate ⇌ 5-O-(1-Carboxyvinyl)-3-phosphoshikimate + Phosphate  (cytosol)
   Genes: BFONLB_02958

7. Chorismate synthase (CHORS), EC 4.2.3.5
   5-O-(1-Carboxyvinyl)-3-phosphoshikimate → Chorismate + Phosphate  (cytosol)
   Genes: BFONLB_04349

8. Anthranilate synthase (ANS), EC 4.1.3.27
   Chorismate + L-Glutamine → Anthranilate + L-Glutamate + H+ + Pyruvate  (cytosol)
   Genes: BFONLB_04623 or BFONLB_05839 or (BFONLB_04623 and BFONLB_04624)

9. Anthranilate phosphoribosyltransferase (ANPRT), EC 2.4.2.18
   Anthranilate + 5-Phospho-alpha-D-ribose 1-diphosphate → Diphosphate + N-(5-Phospho-D-ribosyl)anthranilate  (cytosol)
   Genes: BFONLB_04622 or BFONLB_04623

10. Phosphoribosylanthranilate isomerase (irreversible) (PRAIi), EC 5.3.1.24
   N-(5-Phospho-D-ribosyl)anthranilate → 1-(2-Carboxyphenylamino)-1-deoxy-D-ribulose 5-phosphate  (cytosol)
   Genes: BFONLB_04620

11. Indole-3-glycerol-phosphate synthase (IGPS), EC 4.1.1.48
   1-(2-Carboxyphenylamino)-1-deoxy-D-ribulose 5-phosphate + H+ → C'-(3-Indolyl)-glycerol 3-phosphate + CO2 + H2O  (cytosol)
   Genes: BFONLB_04621

12. Tryptophan synthase (indoleglycerol phosphate) (TRPS1), EC 4.2.1.20
   C'-(3-Indolyl)-glycerol 3-phosphate + L-Serine → Glyceraldehyde 3-phosphate + H2O + L-Tryptophan  (cytosol)
   Genes: BFONLB_04619 or (BFONLB_04618 and BFONLB_04619)

13. Tryptophan synthase (indoleglycerol phosphate) (TRPS3), EC 4.1.2.8, 4.2.1.20
   C'-(3-Indolyl)-glycerol 3-phosphate → Glyceraldehyde 3-phosphate + Indole  (cytosol)
   Genes: BFONLB_04618 or BFONLB_04619 or (BFONLB_04618 and BFONLB_04619)

14. Tryptophan synthase (indole) (TRPS2), EC 4.2.1.122, 4.2.1.20
   Indole + L-Serine → H2O + L-Tryptophan  (cytosol)
   Genes: BFONLB_04619 or (BFONLB_04618 and BFONLB_04619)

15. Phenylalanine transaminase (PHETA1), EC 2.6.1.1, 2.6.1.5, 2.6.1.57, 2.6.1.9
   2-Oxoglutarate + L-Phenylalanine ⇌ L-Glutamate + Phenylpyruvate  (cytosol)
   Genes: BFONLB_02956 or BFONLB_04347

16. Tyrosine transaminase (TYRTA), EC 2.6.1.1, 2.6.1.5, 2.6.1.57, 2.6.1.9
   2-Oxoglutarate + L-Tyrosine ⇌ 3-(4-Hydroxyphenyl)pyruvate + L-Glutamate  (cytosol)
   Genes: BFONLB_02956 or BFONLB_04347

17. Chorismate mutase (CHORM), EC 5.4.99.5
   Chorismate → Prephenate  (cytosol)
   Genes: BFONLB_02954

18. Prephenate dehydrogenase (PPND), EC 1.3.1.12
   NAD+ + Prephenate → 3-(4-Hydroxyphenyl)pyruvate + CO2 + NADH  (cytosol)
   Genes: BFONLB_02957

19. Prephenate dehydratase (PPNDH), EC 4.2.1.51, 4.2.1.91
   H+ + Prephenate → CO2 + H2O + Phenylpyruvate  (cytosol)
   Genes: BFONLB_07001

20. Indole 3 pyruvate decarboxylase (INDPYRD), EC 4.1.1.43, 4.1.1.74
   H+ + Indolepyruvate ⇌ CO2 + Indole 3 acetaldehyde  (cytosol)
   Genes: BFONLB_03507